Listeria monocytogenes ATCC 19117 (complicatedZ/CGP): Lipopolysaccharide biosynthesis
Organism: Listeria monocytogenes ATCC 19117
31 reactions and 5 genes.

- phosphate + Sucrose <-> D-Fructose + D-Glucose 1-phosphate in the cytosol. Glucosyltransferase IV, reversible (EC 2.4.1.-), encoded by WP_003741344.1 or WP_003734197.1 or ATE45_RS03870.
- D-Arabinose 5-phosphate + H2O + Phosphoenolpyruvate <-> 3-Deoxy-D-manno-octulosonate 8-phosphate + phosphate in the cytosol. 3-deoxy-D-manno-octulosonic-acid 8-phosphate synthease, reversible (EC 2.5.1.55), no gene assigned.
- H2O + 3-Deoxy-D-manno-octulosonate 8-phosphate -> 3-Deoxy-D-manno-2-octulosonate + phosphate in the cytosol. 3-deoxy-manno-octulosonate-8-phosphatase (EC 3.1.3.45), no gene assigned.
- CTP + 3-Deoxy-D-manno-2-octulosonate -> CMP-3-deoxy-D-manno-octulosonate + Diphosphate in the cytosol. 3-deoxy-manno-octulosonate cytidylyltransferase (EC 2.7.7.38), encoded by ATE45_RS09095 or WP_003734513.1.
- CMP-3-deoxy-D-manno-octulosonate + KDO-lipid IV(A) <-> CMP + H+ + KDO(2)-lipid IV(A) in the cytosol. 3-deoxy-D-manno-octulosonic acid transferase (EC 2.4.99.13), no gene assigned.
- Dodecanoyl-ACP (n-C12:0ACP) + KDO(2)-lipid IV(A) -> acyl carrier protein + KDO(2)-lipid IV(A) with laurate in the cytosol. Endotoxin Synthesis (lauroyl transferase) (EC 2.3.1.-), no gene assigned.
- KDO(2)-lipid IV(A) with laurate + Myristoyl-ACP (n-C14:0ACP) -> acyl carrier protein + KDO(2)-lipid (A) in the cytosol. Endotoxin Synthesis (myristoyl transferase) (EC 2.3.1.-), no gene assigned.
- ADP-L-glycero-D-manno-heptose + KDO(2)-lipid (A) -> ADP + H+ + heptosyl-kdo2-lipidA in the cytosol. heptosyltransferase I (LPS core synthesis) (EC 2.4.1.-), no gene assigned.
- ADP-L-glycero-D-manno-heptose + heptosyl-kdo2-lipidA -> ADP + H+ + heptosyl-heptosyl-kdo2-lipidA in the cytosol. heptosyltransferase II (LPS core synthesis) (EC 2.4.1.-), no gene assigned.
- ATP + heptosyl-heptosyl-kdo2-lipidA -> ADP + H+ + phospho-heptosyl-heptosyl-kdo2-lipidA in the cytosol. LPS heptose kinase I (LPS core synthesis) (EC 2.7.1.166), no gene assigned.
- ADP-L-glycero-D-manno-heptose + phospho-heptosyl-heptosyl-kdo2-lipidA -> ADP + H+ + heptosyl-phospho-heptosyl-heptosyl-kdo2-lipidA in the cytosol. heptosyltransferase III (LPS core synthesis) (EC 2.4.1.-), no gene assigned.
- ATP + heptosyl-phospho-heptosyl-heptosyl-kdo2-lipidA -> ADP + H+ + phospho-heptosyl-phospho-heptosyl-heptosyl-kdo2-lipidA in the cytosol. LPS heptose kinase II (LPS core synthesis) (EC 2.7.1.167), no gene assigned.
- CMP-3-deoxy-D-manno-octulosonate + phospho-heptosyl-phospho-heptosyl-heptosyl-kdo2-lipidA -> CMP + H+ + kdo-phospho-heptosyl-phospho-heptosyl-heptosyl-kdo2-lipidA in the cytosol. 3-deoxy-D-manno-octulosonic acid transferase III (LPS core biosynthesis) (EC 2.4.99.12), no gene assigned.
- dTDP-L-rhamnose + kdo-phospho-heptosyl-phospho-heptosyl-heptosyl-kdo2-lipidA -> dTDP + H+ + inner core oligosaccharide lipid A (E coli) in the cytosol. rhamnosyltransferase I (LPS core biosynthesis) (EC 2.4.1.-), no gene assigned.
- inner core oligosaccharide lipid A (E coli) + UDPglucose -> glucosyl-inner core oligosaccharide lipid A + H+ + UDP in the cytosol. glucosyltransferase I (LPS core synthesis) (EC 2.4.1.-), no gene assigned.
- glucosyl-inner core oligosaccharide lipid A + UDPglucose -> galactosyl-glucosyl-inner core oligosaccharide lipid A + H+ + UDP in the cytosol. galactosyltransferase I (LPS core synthesis) (EC 2.4.1.-), no gene assigned.
- galactosyl-glucosyl-inner core oligosaccharide lipid A + UDPglucose -> glucosyl-galactosyl-glucosyl-inner core oligosaccharide lipid A + H+ + UDP in the cytosol. glucosyltransferase II (LPS core synthesis) (EC 2.4.1.-), no gene assigned.
- glucosyl-galactosyl-glucosyl-inner core oligosaccharide lipid A + UDPglucose -> glucosyl-glucosyl-galactosyl-glucosyl-inner core oligosaccharide lipid A + H+ + UDP in the cytosol. glucosyltransferase III (LPS core synthesis) (EC 2.4.1.-), no gene assigned.
- ADP-L-glycero-D-manno-heptose + glucosyl-glucosyl-galactosyl-glucosyl-inner core oligosaccharide lipid A -> ADP + core oligosaccharide lipid A + H+ in the cytosol. heptosyltransferase IV (LPS core synthesis) (EC 2.4.1.56), no gene assigned.
- CMP-3-deoxy-D-manno-octulosonate + 2,3,23-Tetrakis(beta-hydroxymyristoyl)-D-glucosaminyl-1,6-beta-D-glucosamine 1,4-bisphosphate -> CMP + H+ + KDO-lipid IV(A) in the cytosol. 3-deoxy-D-manno-octulosonic acid transferase (EC 2.4.99.12), no gene assigned.
- Sedoheptulose 7-phosphate <-> D-Glycero-D-manno-heptose 7-phosphate in the cytosol. sedoheptulose 7-phosphate isomerase (reversible) (EC 5.3.1.-), no gene assigned.
- ATP + D-Glycero-D-manno-heptose 7-phosphate -> ADP + D-Glycero-D-manno-heptose 1,7-bisphosphate + H+ in the cytosol. D-glycero-D-manno-heptose 7-phosphate kinase (EC 2.7.1.167, 2.7.7.70), no gene assigned.
- D-Glycero-D-manno-heptose 1,7-bisphosphate + H2O -> D-Glycero-D-manno-heptose 1-phosphate + phosphate in the cytosol. D-glycero-D-manno-heptose 1,7-bisphosphate phosphatase (EC 3.1.3.82, 3.1.3.83), no gene assigned.
- ATP + D-Glycero-D-manno-heptose 1-phosphate + H+ -> ADP-D-glycero-D-manno-heptose + Diphosphate in the cytosol. D-glycero-D-manno-hepose 1-phosphate adenyltransferase (EC 2.7.1.167, 2.7.7.70), no gene assigned.
- ADP-D-glycero-D-manno-heptose -> ADP-L-glycero-D-manno-heptose in the cytosol. ADP-D-glycero-D-manno-heptose epimerase (EC 5.1.3.20), no gene assigned.
- dTDP-4-dehydro-6-deoxy-L-mannose(2-) + H+ + NADPH <-> dTDP-L-rhamnose + NADP+ in the cytosol. dTDP-4-dehydrorhamnose reductase, reversible (EC 1.1.1.133), no gene assigned.
- H2O + UDP-3-O-(3-hydroxytetradecanoyl)-N-acetylglucosamine -> Acetate + UDP-3-O-(3-hydroxytetradecanoyl)-D-glucosamine in the cytosol. UDP-3-O-acetylglucosamine deacetylase (EC 3.5.1.108), no gene assigned.
- (R)-3-Hydroxytetradecanoyl-[acyl-carrier protein] + UDP-3-O-(3-hydroxytetradecanoyl)-D-glucosamine -> acyl carrier protein + H+ + UDP-2,3-bis(3-hydroxytetradecanoyl)glucosamine in the cytosol. UDP-3-O-(3-hydroxymyristoyl)glucosamine acyltransferase (EC 2.3.1.191), no gene assigned.
- 2,3-Bis(3-hydroxytetradecanoyl)-beta-D-glucosaminyl 1-phosphate + UDP-2,3-bis(3-hydroxytetradecanoyl)glucosamine -> H+ + Lipid A Disaccharide + UDP in the cytosol. Lipid A disaccaride synthase (EC 2.4.1.182), no gene assigned.
- ATP + Lipid A Disaccharide -> ADP + H+ + 2,3,23-Tetrakis(beta-hydroxymyristoyl)-D-glucosaminyl-1,6-beta-D-glucosamine 1,4-bisphosphate in the cytosol. Tetraacyldisaccharide 4kinase (EC 2.7.1.130), no gene assigned.
- H2O + UDP-2,3-bis(3-hydroxytetradecanoyl)glucosamine -> 2 H+ + 2,3-Bis(3-hydroxytetradecanoyl)-beta-D-glucosaminyl 1-phosphate + UMP in the cytosol. UDP-sugar hydrolase (EC 3.6.1.45), no gene assigned.